Pathway: Valine, leucine and isoleucine biosynthesis - Listeria monocytogenes NE dc2014
KEGG pathway lmok00290
Organism: Listeria monocytogenes NE dc2014 (Prokaryotes > Bacteria > Bacilli > Listeria)
Derived from the reference map by orthology, which does not show that the pathway is active here.
Class: Metabolism > Amino acid metabolism

## Valine/isoleucine biosynthesis, pyruvate => valine / 2-oxobutanoate => isoleucine (module M00019, complete in this genome)
Step 1: Pyruvate => (S)-2-Acetolactate. (S)-2-Acetolactate + CO2 <=> 2 Pyruvate (R00226, EC 2.2.1.6). Catalysed by acetolactate synthase I/II/III large subunit: CQ02_10245, CQ02_10360; acetolactate synthase I/III small subunit: CQ02_10250.
Step 2: (S)-2-Acetolactate <=> 3-Hydroxy-3-methyl-2-oxobutanoic acid (R05071, EC 1.1.1.86). Catalysed by ketol-acid reductoisomerase: CQ02_10255.
Step 3: 3-Hydroxy-3-methyl-2-oxobutanoic acid <=> (R)-2,3-Dihydroxy-3-methylbutanoate. (R)-2,3-Dihydroxy-3-methylbutanoate + NADP+ <=> 3-Hydroxy-3-methyl-2-oxobutanoic acid + NADPH + H+ (R04440, EC 1.1.1.86). Catalysed by ketol-acid reductoisomerase: CQ02_10255.
* Alternative to steps 2-3: (S)-2-Acetolactate => (R)-2,3-Dihydroxy-3-methylbutanoate. (R)-2,3-Dihydroxy-3-methylbutanoate + NADP+ <=> (S)-2-Acetolactate + NADPH + H+ (R04439, EC 1.1.1.86). Catalysed by ketol-acid reductoisomerase: CQ02_10255.
Step 4: (R)-2,3-Dihydroxy-3-methylbutanoate => 3-Methyl-2-oxobutanoic acid. (R)-2,3-Dihydroxy-3-methylbutanoate <=> 3-Methyl-2-oxobutanoic acid + H2O (R04441, EC 4.2.1.9). Catalysed by dihydroxy-acid dehydratase: CQ02_10240.
Step 5: 3-Methyl-2-oxobutanoic acid => L-Valine. L-Valine + 2-Oxoglutarate <=> 3-Methyl-2-oxobutanoic acid + L-Glutamate (R01214, EC 2.6.1.42). Catalysed by branched-chain amino acid aminotransferase: CQ02_05110.
Step 6: New starting compound: 2-Oxobutanoate => (S)-2-Aceto-2-hydroxybutanoate. Pyruvate + 2-Oxobutanoate <=> (S)-2-Aceto-2-hydroxybutanoate + CO2 (R08648, EC 2.2.1.6). Catalysed by acetolactate synthase I/II/III large subunit: CQ02_10245, CQ02_10360; acetolactate synthase I/III small subunit: CQ02_10250.
Step 7: (S)-2-Aceto-2-hydroxybutanoate <=> (R)-3-Hydroxy-3-methyl-2-oxopentanoate (R05069, EC 1.1.1.86). Catalysed by ketol-acid reductoisomerase: CQ02_10255.
Step 8: (R)-3-Hydroxy-3-methyl-2-oxopentanoate <=> (R)-2,3-Dihydroxy-3-methylpentanoate. (R)-2,3-Dihydroxy-3-methylpentanoate + NADP+ <=> (R)-3-Hydroxy-3-methyl-2-oxopentanoate + NADPH + H+ (R05068, EC 1.1.1.86). Catalysed by ketol-acid reductoisomerase: CQ02_10255.
Step 9: (R)-2,3-Dihydroxy-3-methylpentanoate => (S)-3-Methyl-2-oxopentanoic acid. (R)-2,3-Dihydroxy-3-methylpentanoate <=> (S)-3-Methyl-2-oxopentanoic acid + H2O (R05070, EC 4.2.1.9). Catalysed by dihydroxy-acid dehydratase: CQ02_10240.
Step 10: (S)-3-Methyl-2-oxopentanoic acid => L-Isoleucine. L-Isoleucine + 2-Oxoglutarate <=> (S)-3-Methyl-2-oxopentanoic acid + L-Glutamate (R02199, EC 2.6.1.42). Catalysed by branched-chain amino acid aminotransferase: CQ02_05110.

## Leucine biosynthesis, 2-oxoisovalerate => 2-oxoisocaproate (module M00432, complete in this genome)
Step 1: 3-Methyl-2-oxobutanoic acid + Acetyl-CoA => alpha-Isopropylmalate. alpha-Isopropylmalate + CoA <=> Acetyl-CoA + 3-Methyl-2-oxobutanoic acid + H2O (R01213, EC 2.3.3.13). Catalysed by 2-isopropylmalate synthase: CQ02_10260.
Step 2: alpha-Isopropylmalate <=> (2R,3S)-3-Isopropylmalate. alpha-Isopropylmalate <=> 2-Isopropylmaleate + H2O (R03968, EC 4.2.1.33). Catalysed by 3-isopropylmalate/(R)-2-methylmalate dehydratase large subunit: CQ02_10270; 3-isopropylmalate/(R)-2-methylmalate dehydratase small subunit: leuD (CQ02_10275). Then: (2R,3S)-3-Isopropylmalate <=> 2-Isopropylmaleate + H2O (R04001, EC 4.2.1.33). Catalysed by 3-isopropylmalate/(R)-2-methylmalate dehydratase large subunit: CQ02_10270; 3-isopropylmalate/(R)-2-methylmalate dehydratase small subunit: leuD.
Step 3: (2R,3S)-3-Isopropylmalate => 4-Methyl-2-oxopentanoate. (2R,3S)-3-Isopropylmalate + NAD+ <=> (2S)-2-Isopropyl-3-oxosuccinate + NADH + H+ (R04426, EC 1.1.1.85). Catalysed by 3-isopropylmalate dehydrogenase: CQ02_10265. Then: 4-Methyl-2-oxopentanoate + CO2 <=> (2S)-2-Isopropyl-3-oxosuccinate (R01652). Non-enzymatic.

## Isoleucine biosynthesis, pyruvate => 2-oxobutanoate (module M00535, partly present)
Step 1: Pyruvate => (R)-2-Methylmalate. Reaction R07399. No gene is listed for this step.
Step 2: (R)-2-Methylmalate => 2-Methylmaleate. (R)-2-Methylmalate <=> 2-Methylmaleate + H2O (R03896, EC 4.2.1.35). Catalysed by 3-isopropylmalate/(R)-2-methylmalate dehydratase large subunit: CQ02_10270; 3-isopropylmalate/(R)-2-methylmalate dehydratase small subunit: leuD.
Step 3: 2-Methylmaleate => D-erythro-3-Methylmalate. 2-Methylmaleate + H2O <=> D-erythro-3-Methylmalate (R03898, EC 4.2.1.35). Catalysed by 3-isopropylmalate/(R)-2-methylmalate dehydratase large subunit: CQ02_10270; 3-isopropylmalate/(R)-2-methylmalate dehydratase small subunit: leuD.
Step 4: D-erythro-3-Methylmalate => 2-Oxobutanoate. 2-Oxobutanoate + CO2 + NADH + H+ <=> D-erythro-3-Methylmalate + NAD+ (R00994, EC 1.1.1.85). Catalysed by 3-isopropylmalate dehydrogenase: CQ02_10265.

## Further reactions
* L-Threonine => 2-Oxobutanoate. L-Threonine <=> 2-Oxobutanoate + Ammonia (R00996, EC 4.3.1.19). Catalysed by threonine dehydratase: CQ02_10280.
* L-Leucine <=> 4-Methyl-2-oxopentanoate. L-Leucine + 2-Oxoglutarate <=> 4-Methyl-2-oxopentanoate + L-Glutamate (R01090, EC 2.6.1.42). Catalysed by branched-chain amino acid aminotransferase: CQ02_05110.

## Modules complete in this genome
* Valine/isoleucine biosynthesis, pyruvate => valine / 2-oxobutanoate => isoleucine (M00019)
* Isoleucine biosynthesis, threonine => 2-oxobutanoate => isoleucine (M00570)
* Leucine biosynthesis, 2-oxoisovalerate => 2-oxoisocaproate (M00432)
